91891.57 (emmamglass/PATHGENN): Limonene and pinene degradation
Organism: Legionella pneumophila subsp. pneumophila
5 reactions and 8 genes.
The model file names no subsystems; reactions are grouped by the subsystem or pathway that their identifiers have in BiGG, VMH, KEGG or MetaCyc, so a group may be only a fragment of its pathway.
Gene identifiers with a prefix, such as mrm:A7982_12321, appear to be sequence matches in KEGG and can belong to other species.

- (4S,7R)-4-Isopropenyl-7-methyl-2-oxo-oxepanone + H2O -> (3S)-6-Hydroxy-3-isopropenyl-heptanoate + H+ in the cytosol. 4-isopropenyl-7-methyloxepan-2-one lactonohydrolase (EC 3.1.1.83), encoded by mrm:A7982_12321 or lmoi:VV02_08280 or kphy:AOZ06_24390.
- trans-2-Methyl-5-isopropylhexa-2,5-dienoyl-CoA + H2O <-> 3-Hydroxy-2,6-dimethyl-5-methylene-heptanoyl-CoA in the cytosol. trans-2-Methyl-5-isopropylhexa-2,5-dienoyl-CoA hydro-lyase (EC 4.2.1.17), encoded by lpp:lpp1554 or lph:LPV_1003.
- cis-2-Methyl-5-isopropylhexa-2,5-dienoyl-CoA + H2O <-> 3-Hydroxy-2,6-dimethyl-5-methylene-heptanoyl-CoA in the cytosol. cis-2-Methyl-5-isopropylhexa-2,5-dienoyl-CoA hydro-lyase (EC 4.2.1.17), encoded by lpp:lpp1554 or lph:LPV_1003.
- Perillyl alcohol + NAD <-> Perillaldehyde + NADH + H+ in the cytosol. Perillyl-alcohol:NAD+ oxidoreductase (EC 1.1.1.144), encoded by ag:AAC25032.
- H2O + NAD + Perillaldehyde <-> Perillic acid + NADH + 2 H+ in the cytosol. Aldehyde:NAD+ oxidoreductase (EC 1.2.1.3), encoded by bxe:Bxe_A0172 or lph:LPV_1464.